SRR22360819_bin.20 (ParkinsonLab/Chicken_microbiome): pyrimidine deoxyribonucleotides de novo biosynthesis III
Organism: an organism or community that the file does not name
12 reactions and 1 gene.

1. ATP:2'-deoxy-5-hydroxymethylcytidine-5'-diphosphate phosphotransferase, EC 2.7.4.6
   ATP + 2'-Deoxy-5-hydroxymethylcytidine-5'-diphosphate ⇌ ADP + 2'-Deoxy-5-hydroxymethylcytidine-5'-triphosphate  (cytosol)
   Genes: k141_40544_1358_1996

2. ATP:UDP phosphotransferase, EC 2.7.4.6
   ATP + UDP ⇌ ADP + UTP  (cytosol)
   Genes: k141_40544_1358_1996

3. ATP:GDP phosphotransferase, EC 2.7.4.6
   ATP + GDP ⇌ ADP + GTP  (cytosol)
   Genes: k141_40544_1358_1996

4. ATP:nucleoside-diphosphate phosphotransferase, EC 2.7.4.6
   ATP + NDP ⇌ ADP + NTP  (cytosol)
   Genes: k141_40544_1358_1996

5. ATP:CDP phosphotransferase, EC 2.7.4.6
   ATP + CDP ⇌ ADP + CTP  (cytosol)
   Genes: k141_40544_1358_1996

6. ATP:IDP phosphotransferase, EC 2.7.4.6
   ATP + IDP ⇌ ADP + ITP  (cytosol)
   Genes: k141_40544_1358_1996

7. ATP:dADP phosphotransferase, EC 2.7.4.6
   ATP + dADP ⇌ ADP + dATP  (cytosol)
   Genes: k141_40544_1358_1996

8. ATP:dGDP phosphotransferase, EC 2.7.4.6
   ATP + dGDP ⇌ ADP + dGTP  (cytosol)
   Genes: k141_40544_1358_1996

9. ATP:dTDP phosphotransferase, EC 2.7.4.6
   ATP + dTDP ⇌ ADP + TTP  (cytosol)
   Genes: k141_40544_1358_1996

10. ATP:dCDP phosphotransferase, EC 2.7.4.6
   ATP + dCDP ⇌ ADP + dCTP  (cytosol)
   Genes: k141_40544_1358_1996

11. ATP:dUDP phosphotransferase, EC 2.7.4.6
   ATP + dUDP ⇌ ADP + dUTP  (cytosol)
   Genes: k141_40544_1358_1996

12. ATP:dIDP phosphotransferase, EC 2.7.4.6
   ATP + dIDP ⇌ ADP + dITP  (cytosol)
   Genes: k141_40544_1358_1996